One subsystem of IAI1 (AuReMe/MeneVal), a genome-scale metabolic model of an organism or community that the file does not name: 3 reactions and 2 genes.

- L-ornithine + 2-oxoglutarate <=> L-glutamate + L-glutamate-5-semialdehyde in the cytosol. Ornithine--oxo-glutarate aminotransferase, encoded by ECIAI1_3220.
- H+ + H2O + (S)-1-pyrroline-5-carboxylate <=> L-glutamate-5-semialdehyde in the cytosol. L-glutamate 5-semialdehyde dehydratase (spontaneous), no gene assigned.
- (S)-1-pyrroline-5-carboxylate + NAD(P)H + 2 H+ => L-proline + NAD(P)+ in the cytosol. pyrroline-5-carboxylate reductase, NAD(P)-binding, encoded by ECIAI1_0386.

Subsystem: L-proline biosynthesis III